Fructose and mannose metabolism in Lachnospira eligens ATCC 27750
Subsystem of KBase model GCF_000146185.1, a genome-scale metabolic model of Lachnospira eligens ATCC 27750. It holds 6 reactions and 6 genes.
The model file names no subsystems; reactions are grouped by the subsystem or pathway that their identifiers have in BiGG, VMH, KEGG or MetaCyc, so a group may be only a fragment of its pathway.

1. ATP:D-fructose-1-phosphate 6-phosphotransferase (rxn01492_c0), EC 2.7.1.56
   ATP + D-fructose-1-phosphate ⇌ ADP + H+ + D-fructose-1,6-bisphosphate  (cytosol)
   Genes: pfkB

2. D-Fructose 1-phosphate D-glyceraldehyde-3-phosphate-lyase (rxn01870_c0), EC 4.1.2.13
   D-fructose-1-phosphate ⇌ Glycerone-phosphate + D-Glyceraldehyde  (cytosol)
   Genes: fba

3. L-Rhamnulose-1-phosphate lactaldehyde-lyase (rxn01621_c0), EC 4.1.2.19
   L-Rhamnulose 1-phosphate ⇌ Glycerone-phosphate + L-Lactaldehyde  (cytosol)
   Genes: rhaD

4. GDP:D-mannose-1-phosphate guanylyltransferase (rxn00640_c0), EC 2.7.7.22
   GDP + D-Mannose1-phosphate ⇌ Phosphate + GDP-mannose  (cytosol)
   Genes: EUBELI_RS00485

5. L-Rhamnose ketol-isomerase (rxn01761_c0), EC 5.3.1.14
   L-Rhamnose ⇌ L-Rhamnulose  (cytosol)
   Genes: EUBELI_RS11385

6. ATP:L-rhamnulose 1-phosphotransferase (rxn02161_c0), EC 2.7.1.5
   ATP + L-Rhamnulose ⇌ ADP + H+ + L-Rhamnulose 1-phosphate  (cytosol)
   Genes: rhaB

Genes: pfkB, rhaB, fba, EUBELI_RS00485, EUBELI_RS11385, rhaD